KBase model GCF_000758685.1: Glycolysis / Gluconeogenesis
Organism: Paenibacillus stellifer
18 reactions and 27 genes.
The model file names no subsystems; reactions are grouped by the subsystem or pathway that their identifiers have in BiGG, VMH, KEGG or MetaCyc, so a group may be only a fragment of its pathway.

1. Salicin 6-phosphate glucohydrolase, EC 3.2.1.86
   H2O + Salicin-6P -> beta-D-Glucose 6-phosphate + Saligenin  (cytosol)
   Genes: PSTEL_RS21765 and PSTEL_RS23830
   KEGG R05134

2. beta-D-Glucose 6-phosphate ketol-isomerase, EC 5.3.1.9
   beta-D-Glucose 6-phosphate <-> D-fructose-6-phosphate  (cytosol)
   Genes: PSTEL_RS06710
   KEGG R03321

3. ATP:beta-D-glucose 6-phosphotransferase, EC 2.7.1.1, 2.7.1.2
   ATP + beta-D-Glucose <-> ADP + H+ + beta-D-Glucose 6-phosphate  (cytosol)
   Genes: PSTEL_RS08135 and PSTEL_RS01175
   KEGG R01600

4. alpha-D-Glucose 6-phosphate ketol-isomerase, EC 5.1.3.15, 5.3.1.9
   D-glucose-6-phosphate <-> beta-D-Glucose 6-phosphate  (cytosol)
   Genes: PSTEL_RS06710
   KEGG R02739

5. D-Glyceraldehyde-3-phosphate:NAD+ oxidoreductase(phosphorylating), EC 1.2.1.12, 1.2.1.59
   NAD + Phosphate + Glyceraldehyde3-phosphate <-> NADH + H+ + 1,3-Bisphospho-D-glycerate  (cytosol)
   Genes: PSTEL_RS13740 and PSTEL_RS01230
   KEGG R01061

6. ATP:3-phospho-D-glycerate 1-phosphotransferase, EC 2.7.2.3
   ATP + 3-Phosphoglycerate <-> ADP + 1,3-Bisphospho-D-glycerate  (cytosol)
   Genes: PSTEL_RS01235
   KEGG R01512

7. (S)-Lactate:NAD+ oxidoreductase, EC 1.1.1.27
   NAD + L-Lactate <-> NADH + Pyruvate + H+  (cytosol)
   Genes: PSTEL_RS02325 and PSTEL_RS14550
   KEGG R00703

8. ATP:pyruvate 2-O-phosphotransferase, EC 2.7.1.40
   ATP + Pyruvate <-> ADP + Phosphoenolpyruvate + H+  (cytosol)
   Genes: PSTEL_RS17195 and PSTEL_RS09545
   KEGG R00200

9. 2-phospho-D-glycerate hydro-lyase (phosphoenolpyruvate-forming), EC 4.2.1.11
   2-Phospho-D-glycerate <-> H2O + Phosphoenolpyruvate  (cytosol)
   Genes: PSTEL_RS01250
   KEGG R00658

10. pyruvate:thiamin diphosphate acetaldehydetransferase (decarboxylating), EC 1.2.4.1, 2.2.1.6, 4.1.1.1
   Pyruvate + TPP + H+ -> CO2 + 2-Hydroxyethyl-ThPP  (cytosol)
   Genes: (PSTEL_RS07095 and PSTEL_RS12530 and PSTEL_RS07090) or (PSTEL_RS14910 and PSTEL_RS14915)
   KEGG R00014

11. 2-(alpha-Hydroxyethyl)thiamine diphosphate:lipoamide, EC 1.2.4.1
   Lipoamide + 2-Hydroxyethyl-ThPP <-> TPP + S-Acetyldihydrolipoamide  (cytosol)
   Genes: PSTEL_RS14910 and PSTEL_RS14915
   KEGG R03270

12. acetyl-CoA:enzyme N6-(dihydrolipoyl)lysine S-acetyltransferase, EC 2.3.1.12
   Acetyl-CoA + Dihydrolipoamide <-> CoA + S-Acetyldihydrolipoamide  (cytosol)
   Genes: PSTEL_RS14905
   KEGG R02569

13. D-glyceraldehyde-3-phosphate aldose-ketose-isomerase, EC 5.3.1.1
   Glyceraldehyde3-phosphate <-> Glycerone-phosphate  (cytosol)
   Genes: PSTEL_RS01240
   KEGG R01015

14. glycogen synthase (ADPGlc), EC 2.4.1.21
   ADPglucose + glycogen(n-1) <-> ADP + Glycogen  (cytosol)
   Genes: PSTEL_RS14805

15. Arbutin 6-phosphate glucohydrolase, EC 3.2.1.86
   H2O + Arbutin-6P -> Quinol + beta-D-Glucose 6-phosphate  (cytosol)
   Genes: PSTEL_RS21765 and PSTEL_RS23830
   KEGG R05133

16. 2-Phospho-D-glycerate 2,3-phosphomutase, EC 5.4.2.1, 5.4.2.11, 5.4.2.12
   2-Phospho-D-glycerate <-> 3-Phosphoglycerate  (cytosol)
   Genes: (PSTEL_RS16710 and PSTEL_RS20630) or PSTEL_RS01245
   KEGG R01518

17. Ethanol:NAD+ oxidoreductase, EC 1.1.1.1, 1.1.1.71
   NAD + Ethanol <-> NADH + H+ + Acetaldehyde  (cytosol)
   Genes: PSTEL_RS17690 and PSTEL_RS07710
   KEGG R00754

18. Acetaldehyde:NAD+ oxidoreductase, EC 1.2.1.3, 1.2.1.5
   H2O + NAD + Acetaldehyde -> NADH + Acetate + 2 H+  (cytosol)
   Genes: PSTEL_RS04970
   KEGG R00710

Genes: PSTEL_RS14910, PSTEL_RS14915, PSTEL_RS17195, PSTEL_RS09545, PSTEL_RS21765, PSTEL_RS23830, PSTEL_RS13740, PSTEL_RS01230, PSTEL_RS04970, PSTEL_RS06710, PSTEL_RS02325, PSTEL_RS14550, PSTEL_RS01240, PSTEL_RS14805, PSTEL_RS14905, PSTEL_RS08135, PSTEL_RS01175, PSTEL_RS01235, PSTEL_RS16710, PSTEL_RS20630, PSTEL_RS01245, PSTEL_RS17690, PSTEL_RS07710, PSTEL_RS07095, PSTEL_RS12530, PSTEL_RS07090, PSTEL_RS01250